model_modified (SysBioChalmers/EnzymeConstrained_humanModels): Porphyrin metabolism
Organism: Homo sapiens
18 reactions and 21 genes.

1. HMR_4657, EC 2.3.1.37
   2-amino-3-oxoadipate → 5-aminolevulinate + CO2  (mitochondria)
   Genes: ALAS1 or ALAS2 or CPNE7

2. HMR_4744, EC 4.2.1.24
   2 5-aminolevulinate → 2 H2O + porphobilinogen  (cytosol)
   Genes: ALAD

3. HMR_4746, EC 2.5.1.61
   H2O + 4 porphobilinogen → hydroxymethylbilane + 4 NH3  (cytosol)
   Genes: HMBS

4. HMR_4748, EC 4.2.1.75
   hydroxymethylbilane → H2O + uroporphyrinogen III  (cytosol)
   Genes: UROS

5. HMR_4750, EC 4.1.1.37
   uroporphyrinogen III → 4 CO2 + coproporphyrinogen III  (cytosol)
   Genes: UROD

6. HMR_4752, EC 1.3.3.3
   coproporphyrinogen III + O2 → 2 CO2 + 2 H2O + protoporphyrinogen IX  (cytosol)
   Genes: CPOX

7. HMR_4757, EC 1.3.3.4
   3 O2 + protoporphyrinogen IX → 3 H2O2 + protoporphyrin  (cytosol)
   Genes: PPOX

8. HMR 4771
   H2O + uroporphyrinogen I ⇌ hydroxymethylbilane  (cytosol)

9. HMR_4755, EC 1.3.3.4
   3 O2 + protoporphyrinogen IX → 3 H2O2 + protoporphyrin  (mitochondria)
   Genes: PPOX

10. HMR_4758, EC 4.99.1.1
   Fe2+ [mitochondria] + protoporphyrin [mitochondria] → 2 H+ [cytosol] + heme [mitochondria]
   Genes: FECH

11. HMR_4762, EC 4.4.1.17
   apocytochrome-C + heme → cytochrome-C  (mitochondria)
   Genes: HCCS

12. Uroporphyrinogen Decarboxylase, EC 4.1.1.37
   uroporphyrinogen I → 4 CO2 + coproporphyrinogen I  (cytosol)
   Genes: UROD

13. HMR_3991, EC 1.16.3.1
   4 Fe2+ + 4 H+ + O2 → 4 Fe3+ + 2 H2O  (extracellular)
   Genes: CP or HPS3 or FXN or FTH1 or FTMT

14. HMR_6395, EC 1.-.-.-
   ascorbate + 2 Fe3+ → dehydroascorbic acid + 2 Fe2+ + 2 H+  (extracellular)
   Genes: CYBRD1

15. HMR_4763, EC 1.14.99.3
   FADH2 + hemoglobin + 3 O2 → biliverdin + CO + FAD + Fe3+ + globin + 3 H2O  (cytosol)
   Genes: HMOX1 or HMOX2

16. HMR_4764, EC 1.3.1.24
   biliverdin + H+ + NADH → bilirubin + NAD+  (cytosol)
   Genes: BLVRB or BLVRA

17. HMR_8634, EC 1.5.1.30, 1.3.1.24
   biliverdin + H+ + NADPH → bilirubin + NADP+  (cytosol)
   Genes: BLVRB or BLVRA

18. HMR_9717
   globin + heme → hemoglobin  (cytosol)

Genes: CP, HPS3, FXN, FTH1, FTMT, ALAS1, ALAS2, CPNE7, ALAD, HMBS, UROS, UROD, CPOX, PPOX, FECH, HCCS, HMOX1, HMOX2, BLVRB, BLVRA, CYBRD1